# 2-Oxocarboxylic acid metabolism - Caballeronia cordobensis
KEGG pathway bue01210
Organism: Caballeronia cordobensis (Prokaryotes > Bacteria > Betaproteobacteria > Caballeronia)
The steps and any description are KEGG's general ones. This genome's genes are matched to them by orthology.
Class: Pathway map

2-Oxocarboxylic acids, also called 2-oxo acids and alpha-keto acids, are the most elementary set of metabolites that includes pyruvate (2-oxopropanoate), 2-oxobutanoate, oxaloacetate (2-oxosuccinate) and 2-oxoglutarate. This diagram illustrates the architecture of chain extension and modification reaction modules for 2-oxocarboxylic acids. The chain extension module RM001 is a tricarboxylic pathway where acetyl-CoA derived carbon is used to extend the chain length by one. The chain modification modules RM002 (including RM032) and RM033, together with a reductive amination step (RC00006 or RC00036), generate basic and branched-chain amino acids, respectively. The modification module RM030 is used in the biosynthesis of glucosinolates, a class of plant secondary metabolites, for conversion to oxime followed by addition of thio-glucose moiety. Furthermore, the chain extension from 2-oxoadipate to 2-oxosuberate is followed by coenzyme B biosynthesis in methonogenic archaea.

Valine/isoleucine biosynthesis, pyruvate => valine / 2-oxobutanoate => isoleucine (module M00019, complete in this genome):
1. Pyruvate => (S)-2-Acetolactate. (S)-2-Acetolactate + CO2 <=> 2 Pyruvate (R00226, EC 2.2.1.6). Catalysed by acetolactate synthase I/II/III large subunit: BRPE67_ACDS18350, BRPE67_ACDS26850, BRPE67_BCDS04470, BRPE67_CCDS00800, BRPE67_CCDS04320, BRPE67_CCDS04560; acetolactate synthase I/III small subunit: ilvH (BRPE67_ACDS18340).
2. (S)-2-Acetolactate <=> 3-Hydroxy-3-methyl-2-oxobutanoic acid (R05071, EC 1.1.1.86). Catalysed by ketol-acid reductoisomerase: ilvC (BRPE67_ACDS18330).
3. 3-Hydroxy-3-methyl-2-oxobutanoic acid => (R)-2,3-Dihydroxy-3-methylbutanoate. (R)-2,3-Dihydroxy-3-methylbutanoate + NADP+ <=> 3-Hydroxy-3-methyl-2-oxobutanoic acid + NADPH + H+ (R04440, EC 1.1.1.86). Catalysed by ketol-acid reductoisomerase: ilvC.
Alternative to steps 2-3: (S)-2-Acetolactate => (R)-2,3-Dihydroxy-3-methylbutanoate. (R)-2,3-Dihydroxy-3-methylbutanoate + NADP+ <=> (S)-2-Acetolactate + NADPH + H+ (R04439, EC 1.1.1.86). Catalysed by ketol-acid reductoisomerase: ilvC.
4. (R)-2,3-Dihydroxy-3-methylbutanoate => 3-Methyl-2-oxobutanoic acid. (R)-2,3-Dihydroxy-3-methylbutanoate <=> 3-Methyl-2-oxobutanoic acid + H2O (R04441, EC 4.2.1.9). Catalysed by dihydroxy-acid dehydratase: ilvD (BRPE67_ACDS05830), ilvD (BRPE67_CCDS01350).
5. 3-Methyl-2-oxobutanoic acid <=> L-Valine. L-Valine + 2-Oxoglutarate <=> 3-Methyl-2-oxobutanoic acid + L-Glutamate (R01214, EC 2.6.1.42). Catalysed by branched-chain amino acid aminotransferase: BRPE67_ACDS04580, BRPE67_ACDS13200.
6. New starting compound: 2-Oxobutanoate => (S)-2-Aceto-2-hydroxybutanoate. Pyruvate + 2-Oxobutanoate <=> (S)-2-Aceto-2-hydroxybutanoate + CO2 (R08648, EC 2.2.1.6). Catalysed by acetolactate synthase I/II/III large subunit: BRPE67_ACDS18350, BRPE67_ACDS26850, BRPE67_BCDS04470, BRPE67_CCDS00800, BRPE67_CCDS04320, BRPE67_CCDS04560; acetolactate synthase I/III small subunit: ilvH.
7. (S)-2-Aceto-2-hydroxybutanoate <=> (R)-3-Hydroxy-3-methyl-2-oxopentanoate (R05069, EC 1.1.1.86). Catalysed by ketol-acid reductoisomerase: ilvC.
8. (R)-3-Hydroxy-3-methyl-2-oxopentanoate => (R)-2,3-Dihydroxy-3-methylpentanoate. (R)-2,3-Dihydroxy-3-methylpentanoate + NADP+ <=> (R)-3-Hydroxy-3-methyl-2-oxopentanoate + NADPH + H+ (R05068, EC 1.1.1.86). Catalysed by ketol-acid reductoisomerase: ilvC.
9. (R)-2,3-Dihydroxy-3-methylpentanoate => (S)-3-Methyl-2-oxopentanoic acid. (R)-2,3-Dihydroxy-3-methylpentanoate <=> (S)-3-Methyl-2-oxopentanoic acid + H2O (R05070, EC 4.2.1.9). Catalysed by dihydroxy-acid dehydratase: ilvD.
10. (S)-3-Methyl-2-oxopentanoic acid <=> L-Isoleucine. L-Isoleucine + 2-Oxoglutarate <=> (S)-3-Methyl-2-oxopentanoic acid + L-Glutamate (R02199, EC 2.6.1.42). Catalysed by branched-chain amino acid aminotransferase: BRPE67_ACDS04580, BRPE67_ACDS13200.

Citrate cycle, first carbon oxidation, oxaloacetate => 2-oxoglutarate (module M00010, complete in this genome):
1. Oxaloacetate + Acetyl-CoA => Citrate. Citrate + CoA <=> Acetyl-CoA + H2O + Oxaloacetate (R00351, EC 2.3.3.1, 2.3.3.5). Catalysed by citrate synthase: BRPE67_BCDS15600, BRPE67_CCDS04640, BRPE67_CCDS06040, BRPE67_DCDS10660; 2-methylcitrate synthase: BRPE67_BCDS13530, BRPE67_BCDS15690.
2. Citrate => Isocitrate. Citrate <=> cis-Aconitate + H2O (R01325, EC 4.2.1.3). Catalysed by aconitate hydratase: BRPE67_BCDS15720, BRPE67_CCDS13470; aconitate hydratase 2 / 2-methylisocitrate dehydratase: BRPE67_CCDS02710. Then: Isocitrate <=> cis-Aconitate + H2O (R01900, EC 4.2.1.3). Catalysed by aconitate hydratase: BRPE67_BCDS15720, BRPE67_CCDS13470; aconitate hydratase 2 / 2-methylisocitrate dehydratase: BRPE67_CCDS02710. Alternatively: Citrate <=> Isocitrate (R01324, EC 4.2.1.3). Catalysed by aconitate hydratase: BRPE67_BCDS15720, BRPE67_CCDS13470; aconitate hydratase 2 / 2-methylisocitrate dehydratase: BRPE67_CCDS02710.
3. Isocitrate => 2-Oxoglutarate. Isocitrate + NADP+ <=> Oxalosuccinate + NADPH + H+ (R01899, EC 1.1.1.42). Catalysed by isocitrate dehydrogenase: BRPE67_ACDS05290, BRPE67_BCDS00840. Then: Oxalosuccinate <=> 2-Oxoglutarate + CO2 (R00268, EC 1.1.1.42). Catalysed by isocitrate dehydrogenase: BRPE67_ACDS05290, BRPE67_BCDS00840. Alternatively: Isocitrate + NADP+ <=> 2-Oxoglutarate + CO2 + NADPH + H+ (R00267, EC 1.1.1.42). Catalysed by isocitrate dehydrogenase: BRPE67_ACDS05290, BRPE67_BCDS00840.

Ornithine biosynthesis, glutamate => ornithine (module M00028, complete in this genome):
1. L-Glutamate => N-Acetyl-L-glutamate. Acetyl-CoA + L-Glutamate <=> CoA + N-Acetyl-L-glutamate (R00259, EC 2.3.1.1). Catalysed by glutamate N-acetyltransferase / amino-acid N-acetyltransferase: argJ (BRPE67_ACDS23510); amino-acid N-acetyltransferase: argA (BRPE67_ACDS08820).
2. N-Acetyl-L-glutamate => N-Acetyl-L-glutamate 5-phosphate. ATP + N-Acetyl-L-glutamate <=> ADP + N-Acetyl-L-glutamate 5-phosphate (R02649, EC 2.7.2.8). Catalysed by acetylglutamate kinase: argB (BRPE67_ACDS00560).
3. N-Acetyl-L-glutamate 5-phosphate => N-Acetyl-L-glutamate 5-semialdehyde. N-Acetyl-L-glutamate 5-semialdehyde + Orthophosphate + NADP+ <=> N-Acetyl-L-glutamate 5-phosphate + NADPH + H+ (R03443, EC 1.2.1.38). Catalysed by N-acetyl-gamma-glutamyl-phosphate reductase: argC (BRPE67_ACDS25670), argC (BRPE67_CCDS11860).
4. N-Acetyl-L-glutamate 5-semialdehyde => N-Acetylornithine. N-Acetylornithine + 2-Oxoglutarate <=> N-Acetyl-L-glutamate 5-semialdehyde + L-Glutamate (R02283, EC 2.6.1.11). Catalysed by acetylornithine/N-succinyldiaminopimelate aminotransferase: argD (BRPE67_ACDS05570).
5. N-Acetylornithine => L-Ornithine. N-Acetylornithine + H2O <=> Acetate + L-Ornithine (R00669, EC 3.5.1.16). Catalysed by acetylornithine deacetylase: argE (BRPE67_ACDS12390), argE (BRPE67_CCDS06900). Alternatively: N-Acetylornithine + L-Glutamate <=> L-Ornithine + N-Acetyl-L-glutamate (R02282, EC 2.3.1.35). Catalysed by glutamate N-acetyltransferase / amino-acid N-acetyltransferase: argJ.

Leucine biosynthesis, 2-oxoisovalerate => 2-oxoisocaproate (module M00432, complete in this genome):
1. 3-Methyl-2-oxobutanoic acid + Acetyl-CoA => alpha-Isopropylmalate. alpha-Isopropylmalate + CoA <=> Acetyl-CoA + 3-Methyl-2-oxobutanoic acid + H2O (R01213, EC 2.3.3.13). Catalysed by 2-isopropylmalate synthase: leuA (BRPE67_ACDS02240), BRPE67_ACDS13210, leuA (BRPE67_ACDS17580).
2. alpha-Isopropylmalate => (2R,3S)-3-Isopropylmalate. alpha-Isopropylmalate <=> 2-Isopropylmaleate + H2O (R03968, EC 4.2.1.33). Catalysed by 3-isopropylmalate/(R)-2-methylmalate dehydratase large subunit: leuC (BRPE67_BCDS15590), BRPE67_CCDS04170, BRPE67_CCDS12160, leuC (BRPE67_CCDS14260), BRPE67_DCDS05680, BRPE67_DCDS06080, BRPE67_ECDS02870; 3-isopropylmalate/(R)-2-methylmalate dehydratase small subunit: leuD (BRPE67_BCDS15580), BRPE67_CCDS04160, BRPE67_CCDS12150, leuD (BRPE67_CCDS14250), BRPE67_DCDS06090, BRPE67_ECDS02880. Then: (2R,3S)-3-Isopropylmalate <=> 2-Isopropylmaleate + H2O (R04001, EC 4.2.1.33). Catalysed by 3-isopropylmalate/(R)-2-methylmalate dehydratase large subunit: leuC, BRPE67_CCDS04170, BRPE67_CCDS12160, BRPE67_DCDS05680, BRPE67_DCDS06080, BRPE67_ECDS02870; 3-isopropylmalate/(R)-2-methylmalate dehydratase small subunit: leuD, BRPE67_CCDS04160, BRPE67_CCDS12150, BRPE67_DCDS06090, BRPE67_ECDS02880.
3. (2R,3S)-3-Isopropylmalate => 4-Methyl-2-oxopentanoate. (2R,3S)-3-Isopropylmalate + NAD+ <=> (2S)-2-Isopropyl-3-oxosuccinate + NADH + H+ (R04426, EC 1.1.1.85). Catalysed by 3-isopropylmalate dehydrogenase: leuB (BRPE67_BCDS15570), leuB (BRPE67_CCDS12140), leuB (BRPE67_CCDS14240). Then: 4-Methyl-2-oxopentanoate + CO2 <=> (2S)-2-Isopropyl-3-oxosuccinate (R01652). Non-enzymatic.

Isoleucine biosynthesis, pyruvate => 2-oxobutanoate (module M00535, partly present):
1. Pyruvate => (R)-2-Methylmalate. Reaction R07399. No gene is listed for this step.
2. (R)-2-Methylmalate => 2-Methylmaleate. (R)-2-Methylmalate <=> 2-Methylmaleate + H2O (R03896, EC 4.2.1.35). Catalysed by 3-isopropylmalate/(R)-2-methylmalate dehydratase large subunit: leuC, BRPE67_CCDS04170, BRPE67_CCDS12160, BRPE67_DCDS05680, BRPE67_DCDS06080, BRPE67_ECDS02870; 3-isopropylmalate/(R)-2-methylmalate dehydratase small subunit: leuD, BRPE67_CCDS04160, BRPE67_CCDS12150, BRPE67_DCDS06090, BRPE67_ECDS02880.
3. 2-Methylmaleate => D-erythro-3-Methylmalate. 2-Methylmaleate + H2O <=> D-erythro-3-Methylmalate (R03898, EC 4.2.1.35). Catalysed by 3-isopropylmalate/(R)-2-methylmalate dehydratase large subunit: leuC, BRPE67_CCDS04170, BRPE67_CCDS12160, BRPE67_DCDS05680, BRPE67_DCDS06080, BRPE67_ECDS02870; 3-isopropylmalate/(R)-2-methylmalate dehydratase small subunit: leuD, BRPE67_CCDS04160, BRPE67_CCDS12150, BRPE67_DCDS06090, BRPE67_ECDS02880.
4. D-erythro-3-Methylmalate => 2-Oxobutanoate. 2-Oxobutanoate + CO2 + NADH + H+ <=> D-erythro-3-Methylmalate + NAD+ (R00994, EC 1.1.1.85). Catalysed by 3-isopropylmalate dehydrogenase: leuB.

Further reactions:
L-Aspartate => 4-Phospho-L-aspartate. ATP + L-Aspartate <=> ADP + 4-Phospho-L-aspartate (R00480, EC 2.7.2.4). Catalysed by aspartate kinase: BRPE67_ACDS17780.
4-Phospho-L-aspartate => L-Aspartate 4-semialdehyde. L-Aspartate 4-semialdehyde + Orthophosphate + NADP+ <=> 4-Phospho-L-aspartate + NADPH + H+ (R02291, EC 1.2.1.11). Catalysed by aspartate-semialdehyde dehydrogenase: asd (BRPE67_BCDS15560).
2-Oxoglutarate <=> L-Glutamate. L-Alanine + 2-Oxoglutarate <=> Pyruvate + L-Glutamate (R00258, EC 2.6.1.2). Catalysed by alanine-synthesizing transaminase: BRPE67_ACDS12260.
2-Oxoglutarate => Succinyl-CoA. 2-Oxoglutarate + CoA + NAD+ <=> Succinyl-CoA + CO2 + NADH + H+ (R08549, EC 1.2.1.105). Catalysed by 2-oxoglutarate dehydrogenase E1 component: BRPE67_ACDS16650, BRPE67_BCDS04460; dihydrolipoyl dehydrogenase: BRPE67_ACDS09130, BRPE67_ACDS16630, BRPE67_BCDS01730, BRPE67_BCDS09520, BRPE67_DCDS12990; 2-oxoglutarate dehydrogenase E2 component (dihydrolipoamide succinyltransferase): BRPE67_ACDS16640.
2-Oxoadipate => Glutaryl-CoA. 2-Oxoadipate + CoA + NAD+ <=> Glutaryl-CoA + CO2 + NADH + H+ (R01933, EC 1.2.1.-). Catalysed by dihydrolipoyl dehydrogenase: BRPE67_ACDS09130, BRPE67_ACDS16630, BRPE67_BCDS01730, BRPE67_BCDS09520, BRPE67_DCDS12990; 2-oxoglutarate dehydrogenase E2 component (dihydrolipoamide succinyltransferase): BRPE67_ACDS16640.
2-Oxoadipate <=> L-2-Aminoadipate. L-2-Aminoadipate + 2-Oxoglutarate <=> 2-Oxoadipate + L-Glutamate (R01939, EC 2.6.1.39). Catalysed by 2-aminoadipate transaminase: gntR (BRPE67_ACDS07810).
Pyruvate => Acetyl-CoA. Pyruvate + CoA + NAD+ <=> Acetyl-CoA + CO2 + NADH + H+ (R00209, EC 1.2.1.104). Catalysed by pyruvate dehydrogenase E1 component: BRPE67_ACDS09110, BRPE67_BCDS06060; dihydrolipoyl dehydrogenase: BRPE67_ACDS09130, BRPE67_ACDS16630, BRPE67_BCDS01730, BRPE67_BCDS09520, BRPE67_DCDS12990; pyruvate dehydrogenase E2 component (dihydrolipoyllysine-residue acetyltransferase): BRPE67_ACDS09120, BRPE67_DCDS00140.
3-Methyl-2-oxobutanoic acid => 2-Methylpropanoyl-CoA. 3-Methyl-2-oxobutanoic acid + CoA + NAD+ <=> 2-Methylpropanoyl-CoA + CO2 + NADH + H+ (R01210, EC 1.2.1.25). Catalysed by dihydrolipoyl dehydrogenase: BRPE67_ACDS09130, BRPE67_ACDS16630, BRPE67_BCDS01730, BRPE67_BCDS09520, BRPE67_DCDS12990.
2-Oxobutanoate <=> (S)-2-Aminobutanoate. (S)-2-Aminobutanoate + 2-Oxoglutarate <=> 2-Oxobutanoate + L-Glutamate (R10991, EC 2.6.1.42). Catalysed by branched-chain amino acid aminotransferase: BRPE67_ACDS04580, BRPE67_ACDS13200.
(S)-3-Methyl-2-oxopentanoic acid => (S)-2-Methylbutanoyl-CoA. (S)-3-Methyl-2-oxopentanoic acid + CoA + NAD+ <=> (S)-2-Methylbutanoyl-CoA + CO2 + NADH + H+ (R03171, EC 1.2.1.25). Catalysed by dihydrolipoyl dehydrogenase: BRPE67_ACDS09130, BRPE67_ACDS16630, BRPE67_BCDS01730, BRPE67_BCDS09520, BRPE67_DCDS12990.
alpha-Isopropylmalate => (2R,3S)-3-Isopropylmalate. (2R,3S)-3-Isopropylmalate <=> alpha-Isopropylmalate (R10170, EC 4.2.1.33). Catalysed by 3-isopropylmalate/(R)-2-methylmalate dehydratase large subunit: leuC, BRPE67_CCDS04170, BRPE67_CCDS12160, BRPE67_DCDS05680, BRPE67_DCDS06080, BRPE67_ECDS02870; 3-isopropylmalate/(R)-2-methylmalate dehydratase small subunit: leuD, BRPE67_CCDS04160, BRPE67_CCDS12150, BRPE67_DCDS06090, BRPE67_ECDS02880.
(2R,3S)-3-Isopropylmalate => 4-Methyl-2-oxopentanoate. (2R,3S)-3-Isopropylmalate + NAD+ <=> 4-Methyl-2-oxopentanoate + CO2 + NADH + H+ (R10052, EC 1.1.1.85). Catalysed by 3-isopropylmalate dehydrogenase: leuB.
4-Methyl-2-oxopentanoate <=> L-Leucine. L-Leucine + 2-Oxoglutarate <=> 4-Methyl-2-oxopentanoate + L-Glutamate (R01090, EC 2.6.1.42). Catalysed by branched-chain amino acid aminotransferase: BRPE67_ACDS04580, BRPE67_ACDS13200.
4-Methyl-2-oxopentanoate => 3-Methylbutanoyl-CoA. 4-Methyl-2-oxopentanoate + CoA + NAD+ <=> 3-Methylbutanoyl-CoA + CO2 + NADH + H+ (R01651, EC 1.2.1.25). Catalysed by dihydrolipoyl dehydrogenase: BRPE67_ACDS09130, BRPE67_ACDS16630, BRPE67_BCDS01730, BRPE67_BCDS09520, BRPE67_DCDS12990.
L-Alanine <=> Pyruvate. L-Alanine + Glyoxylate <=> Pyruvate + Glycine (R00369, EC 2.6.1.44, 2.6.1.-). Catalysed by alanine-glyoxylate transaminase / serine-glyoxylate transaminase / serine-pyruvate transaminase: BRPE67_DCDS09690; 2-aminoadipate transaminase: gntR.
2-(2'-Methylthio)ethylmalic acid <=> 3-(2'-Methylthio)ethylmalic acid (R08620, EC 4.2.1.170). Catalysed by 3-isopropylmalate/(R)-2-methylmalate dehydratase large subunit: leuC, BRPE67_CCDS04170, BRPE67_CCDS12160, BRPE67_DCDS05680, BRPE67_DCDS06080, BRPE67_ECDS02870.
Links 2-Oxo-5-methylthiopentanoic acid and Homomethionine. 2-Oxo-5-methylthiopentanoic acid + L-Amino acid <=> Homomethionine + 2-Oxo acid (R08622, EC 2.6.1.-). Catalysed by branched-chain amino acid aminotransferase: BRPE67_ACDS04580, BRPE67_ACDS13200.
2-(3'-Methylthio)propylmalic acid <=> 3-(3'-Methylthio)propylmalic acid (R08624, EC 4.2.1.170). Catalysed by 3-isopropylmalate/(R)-2-methylmalate dehydratase large subunit: leuC, BRPE67_CCDS04170, BRPE67_CCDS12160, BRPE67_DCDS05680, BRPE67_DCDS06080, BRPE67_ECDS02870.
Links 2-Oxo-6-methylthiohexanoic acid and Dihomomethionine. 2-Oxo-6-methylthiohexanoic acid + L-Amino acid <=> Dihomomethionine + 2-Oxo acid (R08626, EC 2.6.1.-). Catalysed by branched-chain amino acid aminotransferase: BRPE67_ACDS04580, BRPE67_ACDS13200.
2-(4'-Methylthio)butylmalic acid <=> 3-(4'-Methylthio)butylmalic acid (R08628, EC 4.2.1.170). Catalysed by 3-isopropylmalate/(R)-2-methylmalate dehydratase large subunit: leuC, BRPE67_CCDS04170, BRPE67_CCDS12160, BRPE67_DCDS05680, BRPE67_DCDS06080, BRPE67_ECDS02870.
2-(5'-Methylthio)pentylmalic acid <=> 3-(5'-Methylthio)pentylmalic acid (R08634, EC 4.2.1.170). Catalysed by 3-isopropylmalate/(R)-2-methylmalate dehydratase large subunit: leuC, BRPE67_CCDS04170, BRPE67_CCDS12160, BRPE67_DCDS05680, BRPE67_DCDS06080, BRPE67_ECDS02870.
2-(6'-Methylthio)hexylmalic acid <=> 3-(6'-Methylthio)hexylmalic acid (R08641, EC 4.2.1.170). Catalysed by 3-isopropylmalate/(R)-2-methylmalate dehydratase large subunit: leuC, BRPE67_CCDS04170, BRPE67_CCDS12160, BRPE67_DCDS05680, BRPE67_DCDS06080, BRPE67_ECDS02870.
2-(7'-Methylthio)heptylmalic acid <=> 3-(7'-Methylthio)heptylmalic acid (R08645, EC 4.2.1.170). Catalysed by 3-isopropylmalate/(R)-2-methylmalate dehydratase large subunit: leuC, BRPE67_CCDS04170, BRPE67_CCDS12160, BRPE67_DCDS05680, BRPE67_DCDS06080, BRPE67_ECDS02870.

Modules complete in this genome:
Valine/isoleucine biosynthesis, pyruvate => valine / 2-oxobutanoate => isoleucine (M00019)
Ornithine biosynthesis, glutamate => ornithine (M00028)
Citrate cycle, first carbon oxidation, oxaloacetate => 2-oxoglutarate (M00010)
Citrate cycle, second carbon oxidation, 2-oxoglutarate => oxaloacetate (M00011)
Leucine biosynthesis, 2-oxoisovalerate => 2-oxoisocaproate (M00432)
Pyruvate oxidation, pyruvate => acetyl-CoA (M00307)

Related pathways:
Citrate cycle (TCA cycle); Arginine biosynthesis; Alanine, aspartate and glutamate metabolism; Glycine, serine and threonine metabolism; Cysteine and methionine metabolism; Valine, leucine and isoleucine biosynthesis; Lysine biosynthesis; Lysine degradation; Pyruvate metabolism; Propanoate metabolism; Methane metabolism
